Cardiolipin Biosynthesis CL(16:1(9Z)/16:1(9Z)/18:1(11Z)/22:5(4Z,7Z,10Z,13Z,16Z)) (SMP0068989, PW070002)

Organism: Mus musculus
Category: Metabolic

Description
Cardiolipin (CL) is an important component of the inner mitochondrial membrane where it constitutes about 20% of the total lipid composition. It is essential for the optimal function of numerous enzymes that are involved in mitochondrial energy metabolism (Wikipedia). Cardiolipin biosynthesis occurs mainly in the mitochondria, but there also exists an alternative synthesis route for CDP-diacylglycerol that takes place in the endoplasmic reticulum. This second route may supplement this pathway. All membrane-localized enzymes are coloured dark green in the image. First, dihydroxyacetone phosphate (or glycerone phosphate) from glycolysis is used by the cytosolic enzyme glycerol-3-phosphate dehydrogenase [NAD(+)] to synthesize sn-glycerol 3-phosphate. Second, the mitochondrial outer membrane enzyme glycerol-3-phosphate acyltransferase esterifies an acyl-group to the sn-1 position of sn-glycerol 3-phosphate to form 1-acyl-sn-glycerol 3-phosphate (lysophosphatidic acid or LPA). Third, the enzyme 1-acyl-sn-glycerol-3-phosphate acyltransferase converts LPA into phosphatidic acid (PA or 1,2-diacyl-sn-glycerol 3-phosphate) by esterifying an acyl-group to the sn-2 position of the glycerol backbone. PA is then transferred to the inner mitochondrial membrane to continue cardiolipin synthesis. Fourth, magnesium-dependent phosphatidate cytidylyltransferase catalyzes the conversion of PA into CDP-diacylglycerol. Fifth, CDP-diacylglycerol--glycerol-3-phosphate 3-phosphatidyltransferase synthesizes phosphatidylglycerophosphate (PGP). Sixth, phosphatidylglycerophosphatase and protein-tyrosine phosphatase dephosphorylates PGP to form phosphatidylglycerol (PG). Last, cardiolipin synthase catalyzes the synthesis of cardiolipin by transferring a phosphatidyl group from a second CDP-diacylglycerol to PG. It requires a divalent metal cation cofactor.

Proteins
Glycerol-3-phosphate acyltransferase 1, mitochondrial (Gpam, Q61586); Phosphatidylglycerophosphatase and protein-tyrosine phosphatase 1 (Ptpmt1, Q66GT5); CDP-diacylglycerol--glycerol-3-phosphate 3-phosphatidyltransferase, mitochondrial (Pgs1, Q8BHF7); Phosphatidate cytidylyltransferase 2 (Cds2, Q99L43); 1-acyl-sn-glycerol-3-phosphate acyltransferase epsilon (Agpat5, Q9D1E8); Cardiolipin synthase (CMP-forming) (Crls1, Q80ZM8); Glycerol-3-phosphate dehydrogenase [NAD(+)], cytoplasmic (Gpd1, P13707)

Metabolites
CDP-DG(16:1(9Z)/16:1(9Z)); CDP-DG(18:1(11Z)/22:5(4Z,7Z,10Z,13Z,16Z)); CL(16:1(9Z)/16:1(9Z)/18:1(11Z)/22:5(4Z,7Z,10Z,13Z,16Z)); Coenzyme A; Cytidine monophosphate; Cytidine triphosphate; Dihydroxyacetone phosphate; Glycerol 3-phosphate; Hydrogen Ion; LPA(16:1(9Z)/0:0); NAD; NADH; PA(16:1(9Z)/16:1(9Z)); PG(16:1(9Z)/16:1(9Z)); PGP(16:1(9Z)/16:1(9Z)); Palmitoleyl-CoA; Phosphate; Pyrophosphate; Water

Reactions
1. NADH + Dihydroxyacetone phosphate + Hydrogen Ion => NAD + Glycerol 3-phosphate; catalyst: Glycerol-3-phosphate dehydrogenase [NAD(+)], cytoplasmic (Gpd1)
2. Palmitoleyl-CoA + Glycerol 3-phosphate => Coenzyme A + LPA(16:1(9Z)/0:0); catalyst: Glycerol-3-phosphate acyltransferase 1, mitochondrial (Gpam)
3. LPA(16:1(9Z)/0:0) + Palmitoleyl-CoA => Coenzyme A + PA(16:1(9Z)/16:1(9Z)); catalyst: 1-acyl-sn-glycerol-3-phosphate acyltransferase epsilon (Agpat5)
4. Transport: PA(16:1(9Z)/16:1(9Z)) [Mitochondrial Outer Membrane] => PA(16:1(9Z)/16:1(9Z)) [Mitochondrial Inner Membrane]
5. Cytidine triphosphate + PA(16:1(9Z)/16:1(9Z)) => CDP-DG(16:1(9Z)/16:1(9Z)) + Pyrophosphate; catalyst: Phosphatidate cytidylyltransferase 2 (Cds2); EC 2.7.7.41
6. CDP-DG(16:1(9Z)/16:1(9Z)) + Glycerol 3-phosphate => Cytidine monophosphate + PGP(16:1(9Z)/16:1(9Z)); catalyst: CDP-diacylglycerol--glycerol-3-phosphate 3-phosphatidyltransferase, mitochondrial (Pgs1); EC 2.7.8.5
7. PGP(16:1(9Z)/16:1(9Z)) + Water => PG(16:1(9Z)/16:1(9Z)) + Phosphate; catalyst: Phosphatidylglycerophosphatase and protein-tyrosine phosphatase 1 (Ptpmt1)
8. CDP-DG(18:1(11Z)/22:5(4Z,7Z,10Z,13Z,16Z)) + PG(16:1(9Z)/16:1(9Z)) => Cytidine monophosphate + CL(16:1(9Z)/16:1(9Z)/18:1(11Z)/22:5(4Z,7Z,10Z,13Z,16Z)); catalyst: Cardiolipin synthase (CMP-forming) (Crls1)

Linked pathways
Glycolysis via Dihydroxyacetone phosphate